Bile acid metabolism in Helicobacter pylori B38
Subsystem of AGORA2 Helicobacter pylori B38, a genome-scale metabolic model of Helicobacter pylori B38, version 2.01. It holds 3 reactions and 1 gene.
Reactions are grouped by the subsystem they have in other AGORA2 strains.

reaction | equation | compartment | EC | gene rule | PMID
7alpha,12alpha-dihydroxy-3-oxochol-4-enoate hydro-lyase | 7alpha,12alpha-Dihydroxy-3-oxochol-4-enoate <-> H2O + 12alpha-Hydroxy-3-oxochola-4,6-dienoate | cytoplasm | - | WP_000955664.1 | -
Glycodeoxycholate hydrolysis by bile salt hydrolase (EC 3.5.1.24), periplasmatic | Glycodeoxycholic Acid + H2O -> deoxycholic acid + Glycine + H+ | periplasm | - | - | -
Taurodeoxycholate hydrolysis by bile salt hydrolase (EC 3.5.1.24), periplasmatic | H2O + Taurodeoxycholic acid -> deoxycholic acid + Taurine | periplasm | - | - | -